D-Amino acid metabolism - Acinetobacter baumannii AB5075-UW
KEGG pathway aban00470
Organism: Acinetobacter baumannii AB5075-UW (Prokaryotes > Bacteria > other Gammaproteobacteria > Acinetobacter)
The steps and any description are KEGG's general ones. This genome's genes are matched to them by orthology.
Class: Metabolism > Metabolism of other amino acids

## Hydroxyproline degradation, trans-4-hydroxy-L-proline => 2-oxoglutarate (module M00948, complete in this genome)
1) Hydroxyproline <=> cis-4-Hydroxy-D-proline (R03296, EC 5.1.1.8). Catalysed by 4-hydroxyproline epimerase: ABUW_2548.
2) cis-4-Hydroxy-D-proline => 1-Pyrroline-4-hydroxy-2-carboxylate. cis-4-Hydroxy-D-proline + Acceptor <=> 1-Pyrroline-4-hydroxy-2-carboxylate + Reduced acceptor (R11428, EC 1.5.99.-). Catalysed by D-hydroxyproline dehydrogenase subunit beta: ABUW_2547; D-hydroxyproline dehydrogenase subunit alpha: ABUW_2545; D-hydroxyproline dehydrogenase subunit gamma: ABUW_2546.
3) 1-Pyrroline-4-hydroxy-2-carboxylate => 2,5-Dioxopentanoate. 1-Pyrroline-4-hydroxy-2-carboxylate + H2O <=> 2,5-Dioxopentanoate + Ammonia (R02280, EC 3.5.4.22). Catalysed by 1-pyrroline-4-hydroxy-2-carboxylate deaminase: ABUW_2551.
4) 2,5-Dioxopentanoate => 2-Oxoglutarate. 2,5-Dioxopentanoate + NADP+ + H2O <=> 2-Oxoglutarate + NADPH + H+ (R00264, EC 1.2.1.26). Catalysed by 2,5-dioxopentanoate dehydrogenase: ABUW_1884, ABUW_1933, aldH (ABUW_2542), ABUW_2787.

## Further reactions
  L-Arginine <=> D-Arginine (R00567, EC 5.1.1.10). Catalysed by amino-acid racemase: ABUW_1519.
  L-Alanine <=> D-Alanine (R00401, EC 5.1.1.1). Catalysed by alanine racemase: alr (ABUW_1544), dadX (ABUW_3788).
  D-Alanine => D-Alanyl-D-alanine. ATP + 2 D-Alanine <=> ADP + Orthophosphate + D-Alanyl-D-alanine (R01150, EC 6.3.2.4). Catalysed by D-alanine-D-alanine ligase: ddlB (ABUW_0148).
  L-Glutamine <=> D-Glutamine (R00579, EC 5.1.1.10). Catalysed by amino-acid racemase: ABUW_1519.
  D-Glutamine => D-Glutamate. D-Glutamine + H2O <=> D-Glutamate + Ammonia (R01579, EC 3.5.1.2, 3.5.1.38). Catalysed by glutaminase: ABUW_2936; glutamin-(asparagin-)ase: aspQ (ABUW_2359).
  D-Glutamate => UDP-N-acetylmuramoyl-L-alanyl-D-glutamate. ATP + UDP-N-acetylmuramoyl-L-alanine + D-Glutamate <=> ADP + Orthophosphate + UDP-N-acetylmuramoyl-L-alanyl-D-glutamate (R02783, EC 6.3.2.9). Catalysed by UDP-N-acetylmuramoylalanine--D-glutamate ligase: murD (ABUW_3630).
  L-Glutamate <=> D-Glutamate (R00260, EC 5.1.1.3). Catalysed by glutamate racemase: murI1 (ABUW_0084), murI2 (ABUW_3500).
  L-Serine <=> D-Serine (R00589, EC 5.1.1.10). Catalysed by amino-acid racemase: ABUW_1519.
  D-Serine <=> Pyruvate. D-Serine <=> Pyruvate + Ammonia (R00221, EC 4.3.1.18). Catalysed by D-serine dehydratase: dsdA (ABUW_2924).
  L-Ornithine <=> D-Ornithine (R00672, EC 5.1.1.10). Catalysed by amino-acid racemase: ABUW_1519.
  D-Phenylalanine => Phenylpyruvate. D-Phenylalanine + H2O + Quinone <=> Phenylpyruvate + Ammonia + Hydroquinone (R01374, EC 1.4.5.1). Catalysed by D-amino-acid dehydrogenase: ABUW_1726, dadA2 (ABUW_3789).
  L-Cysteine <=> D-Cysteine (R00903, EC 5.1.1.10). Catalysed by amino-acid racemase: ABUW_1519.
  LL-2,6-Diaminoheptanedioate <=> meso-2,6-Diaminoheptanedioate (R02735, EC 5.1.1.7). Catalysed by diaminopimelate epimerase: dapF (ABUW_0954).
  meso-2,6-Diaminoheptanedioate => L-Lysine. meso-2,6-Diaminoheptanedioate <=> L-Lysine + CO2 (R00451, EC 4.1.1.20). Catalysed by diaminopimelate decarboxylase: lysA (ABUW_0953).
  L-Lysine <=> D-Lysine (R00460, EC 5.1.1.10). Catalysed by amino-acid racemase: ABUW_1519.

## Modules complete in this genome
  Hydroxyproline degradation, trans-4-hydroxy-L-proline => 2-oxoglutarate (M00948)
